2-Oxocarboxylic acid metabolism - Lodderomyces elongisporus
KEGG pathway lel01210
Organism: Lodderomyces elongisporus (Eukaryotes > Fungi > Ascomycetes > Pichiomycetes)
The steps and any description are KEGG's general ones. This genome's genes are matched to them by orthology.
Class: Pathway map

Valine/isoleucine biosynthesis, pyruvate => valine / 2-oxobutanoate => isoleucine (module M00019, complete in this genome):
(1) Pyruvate => (S)-2-Acetolactate. (S)-2-Acetolactate + CO2 <=> 2 Pyruvate (R00226, EC 2.2.1.6). Catalysed by acetolactate synthase I/II/III large subunit: ILV2 (PVL30_003326); acetolactate synthase I/III small subunit: ILV6 (PVL30_003958).
(2) (S)-2-Acetolactate <=> 3-Hydroxy-3-methyl-2-oxobutanoic acid (R05071, EC 1.1.1.86). Catalysed by ketol-acid reductoisomerase: ILV5 (PVL30_005410).
(3) 3-Hydroxy-3-methyl-2-oxobutanoic acid => (R)-2,3-Dihydroxy-3-methylbutanoate. (R)-2,3-Dihydroxy-3-methylbutanoate + NADP+ <=> 3-Hydroxy-3-methyl-2-oxobutanoic acid + NADPH + H+ (R04440, EC 1.1.1.86). Catalysed by ketol-acid reductoisomerase: ILV5.
* Alternative to steps 2-3: (S)-2-Acetolactate => (R)-2,3-Dihydroxy-3-methylbutanoate. (R)-2,3-Dihydroxy-3-methylbutanoate + NADP+ <=> (S)-2-Acetolactate + NADPH + H+ (R04439, EC 1.1.1.86). Catalysed by ketol-acid reductoisomerase: ILV5.
(4) (R)-2,3-Dihydroxy-3-methylbutanoate => 3-Methyl-2-oxobutanoic acid. (R)-2,3-Dihydroxy-3-methylbutanoate <=> 3-Methyl-2-oxobutanoic acid + H2O (R04441, EC 4.2.1.9). Catalysed by dihydroxy-acid dehydratase: ILV3 (PVL30_004906).
(5) 3-Methyl-2-oxobutanoic acid <=> L-Valine. L-Valine + 2-Oxoglutarate <=> 3-Methyl-2-oxobutanoic acid + L-Glutamate (R01214, EC 2.6.1.42). Catalysed by branched-chain amino acid aminotransferase: BAT2 (PVL30_000998), BAT1 (PVL30_002268).
(6) New starting compound: 2-Oxobutanoate => (S)-2-Aceto-2-hydroxybutanoate. Pyruvate + 2-Oxobutanoate <=> (S)-2-Aceto-2-hydroxybutanoate + CO2 (R08648, EC 2.2.1.6). Catalysed by acetolactate synthase I/II/III large subunit: ILV2; acetolactate synthase I/III small subunit: ILV6.
(7) (S)-2-Aceto-2-hydroxybutanoate <=> (R)-3-Hydroxy-3-methyl-2-oxopentanoate (R05069, EC 1.1.1.86). Catalysed by ketol-acid reductoisomerase: ILV5.
(8) (R)-3-Hydroxy-3-methyl-2-oxopentanoate => (R)-2,3-Dihydroxy-3-methylpentanoate. (R)-2,3-Dihydroxy-3-methylpentanoate + NADP+ <=> (R)-3-Hydroxy-3-methyl-2-oxopentanoate + NADPH + H+ (R05068, EC 1.1.1.86). Catalysed by ketol-acid reductoisomerase: ILV5.
(9) (R)-2,3-Dihydroxy-3-methylpentanoate => (S)-3-Methyl-2-oxopentanoic acid. (R)-2,3-Dihydroxy-3-methylpentanoate <=> (S)-3-Methyl-2-oxopentanoic acid + H2O (R05070, EC 4.2.1.9). Catalysed by dihydroxy-acid dehydratase: ILV3.
(10) (S)-3-Methyl-2-oxopentanoic acid <=> L-Isoleucine. L-Isoleucine + 2-Oxoglutarate <=> (S)-3-Methyl-2-oxopentanoic acid + L-Glutamate (R02199, EC 2.6.1.42). Catalysed by branched-chain amino acid aminotransferase: BAT2, BAT1.

Citrate cycle, first carbon oxidation, oxaloacetate => 2-oxoglutarate (module M00010, complete in this genome):
(1) Oxaloacetate + Acetyl-CoA => Citrate. Citrate + CoA <=> Acetyl-CoA + H2O + Oxaloacetate (R00351, EC 2.3.3.1). Catalysed by citrate synthase: CIT1 (PVL30_000273).
(2) Citrate => Isocitrate. Citrate <=> cis-Aconitate + H2O (R01325, EC 4.2.1.3). Catalysed by aconitate hydratase: ACO1 (PVL30_002585). Then: Isocitrate <=> cis-Aconitate + H2O (R01900, EC 4.2.1.3). Catalysed by aconitate hydratase: ACO1. Alternatively: Citrate <=> Isocitrate (R01324, EC 4.2.1.3). Catalysed by aconitate hydratase: ACO1.
(3) Isocitrate => 2-Oxoglutarate. Isocitrate + NADP+ <=> Oxalosuccinate + NADPH + H+ (R01899, EC 1.1.1.42). Catalysed by isocitrate dehydrogenase: IDP2 (PVL30_000090), IDP1 (PVL30_000940). Then: Oxalosuccinate <=> 2-Oxoglutarate + CO2 (R00268, EC 1.1.1.42). Catalysed by isocitrate dehydrogenase: IDP2, IDP1. Alternatively: Isocitrate + NADP+ <=> 2-Oxoglutarate + CO2 + NADPH + H+ (R00267, EC 1.1.1.42). Catalysed by isocitrate dehydrogenase: IDP2, IDP1. Alternatively: Isocitrate + NAD+ <=> 2-Oxoglutarate + CO2 + NADH + H+ (R00709, EC 1.1.1.41). Catalysed by isocitrate dehydrogenase (NAD+): IDH1 (PVL30_000469), IDH2 (PVL30_001265).

Ornithine biosynthesis, glutamate => ornithine (module M00028, complete in this genome):
(1) L-Glutamate => N-Acetyl-L-glutamate. Acetyl-CoA + L-Glutamate <=> CoA + N-Acetyl-L-glutamate (R00259, EC 2.3.1.1). Catalysed by amino-acid N-acetyltransferase: ARG2 (PVL30_001748); glutamate N-acetyltransferase / amino-acid N-acetyltransferase: ECM42 (PVL30_005048).
(2) N-Acetyl-L-glutamate => N-Acetyl-L-glutamate 5-phosphate. ATP + N-Acetyl-L-glutamate <=> ADP + N-Acetyl-L-glutamate 5-phosphate (R02649, EC 2.7.2.8). Catalysed by N-acetyl-gamma-glutamyl-phosphate reductase / acetylglutamate kinase: ARG5 (PVL30_000664).
(3) N-Acetyl-L-glutamate 5-phosphate => N-Acetyl-L-glutamate 5-semialdehyde. N-Acetyl-L-glutamate 5-semialdehyde + Orthophosphate + NADP+ <=> N-Acetyl-L-glutamate 5-phosphate + NADPH + H+ (R03443, EC 1.2.1.38). Catalysed by N-acetyl-gamma-glutamyl-phosphate reductase / acetylglutamate kinase: ARG5.
(4) N-Acetyl-L-glutamate 5-semialdehyde => N-Acetylornithine. N-Acetylornithine + 2-Oxoglutarate <=> N-Acetyl-L-glutamate 5-semialdehyde + L-Glutamate (R02283, EC 2.6.1.11). Catalysed by acetylornithine aminotransferase: ARG8 (PVL30_004166).
(5) N-Acetylornithine => L-Ornithine. N-Acetylornithine + L-Glutamate <=> L-Ornithine + N-Acetyl-L-glutamate (R02282, EC 2.3.1.35). Catalysed by glutamate N-acetyltransferase / amino-acid N-acetyltransferase: ECM42.

Lysine biosynthesis, 2-oxoglutarate => 2-oxoadipate (module M00433, complete in this genome):
(1) 2-Oxoglutarate + Acetyl-CoA => (R)-2-Hydroxybutane-1,2,4-tricarboxylate. Acetyl-CoA + H2O + 2-Oxoglutarate <=> (R)-2-Hydroxybutane-1,2,4-tricarboxylate + CoA (R00271, EC 2.3.3.14). Catalysed by homocitrate synthase: LYS1_1 (PVL30_001014), LYS21 (PVL30_001780).
(2) (R)-2-Hydroxybutane-1,2,4-tricarboxylate => (Z)-But-1-ene-1,2,4-tricarboxylate. (R)-2-Hydroxybutane-1,2,4-tricarboxylate <=> (Z)-But-1-ene-1,2,4-tricarboxylate + H2O (R03444, EC 4.2.1.-). Catalysed by homoaconitase: ACO2 (PVL30_002661).
(3) (Z)-But-1-ene-1,2,4-tricarboxylate => Homoisocitrate. Homoisocitrate <=> (Z)-But-1-ene-1,2,4-tricarboxylate + H2O (R04371, EC 4.2.1.36). Catalysed by homoaconitate hydratase: LYS4 (PVL30_004416).
(4) Homoisocitrate => 2-Oxoadipate. Homoisocitrate + NAD+ <=> 2-Oxoadipate + CO2 + NADH + H+ (R01934, EC 1.1.1.87). Catalysed by homoisocitrate dehydrogenase: LYS12 (PVL30_000182).

Leucine biosynthesis, 2-oxoisovalerate => 2-oxoisocaproate (module M00432, complete in this genome):
(1) 3-Methyl-2-oxobutanoic acid + Acetyl-CoA => alpha-Isopropylmalate. alpha-Isopropylmalate + CoA <=> Acetyl-CoA + 3-Methyl-2-oxobutanoic acid + H2O (R01213, EC 2.3.3.13). Catalysed by 2-isopropylmalate synthase: LEU4_1 (PVL30_001425), LEU4_3 (PVL30_003268).
(2) alpha-Isopropylmalate => (2R,3S)-3-Isopropylmalate. alpha-Isopropylmalate <=> 2-Isopropylmaleate + H2O (R03968, EC 4.2.1.33). Catalysed by 3-isopropylmalate dehydratase: LEU1 (PVL30_000031). Then: (2R,3S)-3-Isopropylmalate <=> 2-Isopropylmaleate + H2O (R04001, EC 4.2.1.33). Catalysed by 3-isopropylmalate dehydratase: LEU1.
(3) (2R,3S)-3-Isopropylmalate => 4-Methyl-2-oxopentanoate. (2R,3S)-3-Isopropylmalate + NAD+ <=> (2S)-2-Isopropyl-3-oxosuccinate + NADH + H+ (R04426, EC 1.1.1.85). Catalysed by 3-isopropylmalate dehydrogenase: LEU2 (PVL30_005088). Then: 4-Methyl-2-oxopentanoate + CO2 <=> (2S)-2-Isopropyl-3-oxosuccinate (R01652). Non-enzymatic.

Further reactions:
* D-erythro-3-Methylmalate => 2-Oxobutanoate. 2-Oxobutanoate + CO2 + NADH + H+ <=> D-erythro-3-Methylmalate + NAD+ (R00994, EC 1.1.1.85). Catalysed by 3-isopropylmalate dehydrogenase: LEU2.
* L-Aspartate => 4-Phospho-L-aspartate. ATP + L-Aspartate <=> ADP + 4-Phospho-L-aspartate (R00480, EC 2.7.2.4). Catalysed by aspartate kinase: HOM3 (PVL30_004400).
* 4-Phospho-L-aspartate => L-Aspartate 4-semialdehyde. L-Aspartate 4-semialdehyde + Orthophosphate + NADP+ <=> 4-Phospho-L-aspartate + NADPH + H+ (R02291, EC 1.2.1.11). Catalysed by aspartate-semialdehyde dehydrogenase: HOM2 (PVL30_000722).
* 2-Oxoglutarate <=> L-Glutamate. L-Alanine + 2-Oxoglutarate <=> Pyruvate + L-Glutamate (R00258, EC 2.6.1.2). Catalysed by alanine transaminase: ALT1 (PVL30_003481).
* Links 2-Oxoglutarate + L-Phenylalanine and L-Glutamate + Phenylpyruvate. L-Phenylalanine + 2-Oxoglutarate <=> Phenylpyruvate + L-Glutamate (R00694, EC 2.6.1.1, 2.6.1.5, 2.6.1.57). Catalysed by aromatic amino acid aminotransferase I / 2-aminoadipate transaminase: ARO8 (PVL30_001167); aspartate aminotransferase, cytoplasmic: AAT2 (PVL30_002561); aspartate aminotransferase, mitochondrial: AAT1 (PVL30_000605).
* Links 2-Oxoglutarate + L-Tyrosine and L-Glutamate + 3-(4-Hydroxyphenyl)pyruvate. L-Tyrosine + 2-Oxoglutarate <=> 3-(4-Hydroxyphenyl)pyruvate + L-Glutamate (R00734, EC 2.6.1.1, 2.6.1.5, 2.6.1.57). Catalysed by aromatic amino acid aminotransferase I / 2-aminoadipate transaminase: ARO8; aspartate aminotransferase, cytoplasmic: AAT2; aspartate aminotransferase, mitochondrial: AAT1.
* 2-Oxoglutarate => Succinyl-CoA. 2-Oxoglutarate + CoA + NAD+ <=> Succinyl-CoA + CO2 + NADH + H+ (R08549, EC 1.2.1.105). Catalysed by 2-oxoglutarate dehydrogenase E1 component: KGD1 (PVL30_002041); dihydrolipoyl dehydrogenase: LPD1 (PVL30_002650); 2-oxoglutarate dehydrogenase E2 component (dihydrolipoamide succinyltransferase): KGD2 (PVL30_002794).
* Homoisocitrate => Oxaloglutarate. Homoisocitrate + NAD+ <=> Oxaloglutarate + NADH + H+ (R04862, EC 1.1.1.87). Catalysed by homoisocitrate dehydrogenase: LYS12.
* Oxaloglutarate => 2-Oxoadipate. Oxaloglutarate <=> 2-Oxoadipate + CO2 (R01936, EC 1.1.1.87). Catalysed by homoisocitrate dehydrogenase: LYS12.
* 2-Oxoadipate => Glutaryl-CoA. 2-Oxoadipate + CoA + NAD+ <=> Glutaryl-CoA + CO2 + NADH + H+ (R01933, EC 1.2.1.-). Catalysed by dihydrolipoyl dehydrogenase: LPD1; 2-oxoglutarate dehydrogenase E2 component (dihydrolipoamide succinyltransferase): KGD2.
* 2-Oxoadipate <=> L-2-Aminoadipate. L-2-Aminoadipate + 2-Oxoglutarate <=> 2-Oxoadipate + L-Glutamate (R01939, EC 2.6.1.39). Catalysed by aromatic amino acid aminotransferase I / 2-aminoadipate transaminase: ARO8.
* Pyruvate => Acetyl-CoA. Pyruvate + CoA + NAD+ <=> Acetyl-CoA + CO2 + NADH + H+ (R00209, EC 1.2.1.104). Catalysed by pyruvate dehydrogenase E1 component subunit alpha: PDA1 (PVL30_004403); pyruvate dehydrogenase E1 component subunit beta: PDB1 (PVL30_004159); dihydrolipoyl dehydrogenase: LPD1; pyruvate dehydrogenase E2 component (dihydrolipoyllysine-residue acetyltransferase): LAT1 (PVL30_005157).
* 3-Methyl-2-oxobutanoic acid => 2-Methylpropanoyl-CoA. 3-Methyl-2-oxobutanoic acid + CoA + NAD+ <=> 2-Methylpropanoyl-CoA + CO2 + NADH + H+ (R01210, EC 1.2.1.25). Catalysed by dihydrolipoyl dehydrogenase: LPD1.
* 2-Oxobutanoate <=> (S)-2-Aminobutanoate. (S)-2-Aminobutanoate + 2-Oxoglutarate <=> 2-Oxobutanoate + L-Glutamate (R10991, EC 2.6.1.42). Catalysed by branched-chain amino acid aminotransferase: BAT2, BAT1.
* (S)-3-Methyl-2-oxopentanoic acid => (S)-2-Methylbutanoyl-CoA. (S)-3-Methyl-2-oxopentanoic acid + CoA + NAD+ <=> (S)-2-Methylbutanoyl-CoA + CO2 + NADH + H+ (R03171, EC 1.2.1.25). Catalysed by dihydrolipoyl dehydrogenase: LPD1.
* Oxaloacetate <=> L-Aspartate. L-Aspartate + 2-Oxoglutarate <=> Oxaloacetate + L-Glutamate (R00355, EC 2.6.1.1). Catalysed by aspartate aminotransferase, cytoplasmic: AAT2; aspartate aminotransferase, mitochondrial: AAT1.
* alpha-Isopropylmalate => (2R,3S)-3-Isopropylmalate. (2R,3S)-3-Isopropylmalate <=> alpha-Isopropylmalate (R10170, EC 4.2.1.33). Catalysed by 3-isopropylmalate dehydratase: LEU1.
* (2R,3S)-3-Isopropylmalate => 4-Methyl-2-oxopentanoate. (2R,3S)-3-Isopropylmalate + NAD+ <=> 4-Methyl-2-oxopentanoate + CO2 + NADH + H+ (R10052, EC 1.1.1.85). Catalysed by 3-isopropylmalate dehydrogenase: LEU2.
* 4-Methyl-2-oxopentanoate <=> L-Leucine. L-Leucine + 2-Oxoglutarate <=> 4-Methyl-2-oxopentanoate + L-Glutamate (R01090, EC 2.6.1.42). Catalysed by branched-chain amino acid aminotransferase: BAT2, BAT1.
* 4-Methyl-2-oxopentanoate => 3-Methylbutanoyl-CoA. 4-Methyl-2-oxopentanoate + CoA + NAD+ <=> 3-Methylbutanoyl-CoA + CO2 + NADH + H+ (R01651, EC 1.2.1.25). Catalysed by dihydrolipoyl dehydrogenase: LPD1.
* L-Alanine <=> Pyruvate. L-Alanine + Glyoxylate <=> Pyruvate + Glycine (R00369, EC 2.6.1.44). Catalysed by alanine-glyoxylate transaminase / serine-glyoxylate transaminase / serine-pyruvate transaminase: PVL30_005703.
* Links 2-Oxo-5-methylthiopentanoic acid and Homomethionine. 2-Oxo-5-methylthiopentanoic acid + L-Amino acid <=> Homomethionine + 2-Oxo acid (R08622, EC 2.6.1.-). Catalysed by branched-chain amino acid aminotransferase: BAT2, BAT1.
* Links 2-Oxo-6-methylthiohexanoic acid and Dihomomethionine. 2-Oxo-6-methylthiohexanoic acid + L-Amino acid <=> Dihomomethionine + 2-Oxo acid (R08626, EC 2.6.1.-). Catalysed by branched-chain amino acid aminotransferase: BAT2, BAT1.

Modules complete in this genome:
* Valine/isoleucine biosynthesis, pyruvate => valine / 2-oxobutanoate => isoleucine (M00019)
* Ornithine biosynthesis, glutamate => ornithine (M00028)
* Citrate cycle, first carbon oxidation, oxaloacetate => 2-oxoglutarate (M00010)
* Citrate cycle, second carbon oxidation, 2-oxoglutarate => oxaloacetate (M00011)
* Lysine biosynthesis, 2-oxoglutarate => 2-oxoadipate (M00433)
* Leucine biosynthesis, 2-oxoisovalerate => 2-oxoisocaproate (M00432)
* Pyruvate oxidation, pyruvate => acetyl-CoA (M00307)
